Tryptophan metabolism in Actinomadura chibensis
Subsystem of 392828.3 (emmamglass/ProbioticsAndWomensHealth), a genome-scale metabolic model of Actinomadura chibensis. It holds 26 reactions and 66 genes.
The model file names no subsystems; reactions are grouped by the subsystem or pathway that their identifiers have in BiGG, VMH, KEGG or MetaCyc, so a group may be only a fragment of its pathway.
The model names genes by KEGG entries, such as ntp:CRH09_29555. These are probably homologs, not this organism's own genes.

- 3-Indoleacetonitrile + 2 H2O ⇌ Indoleacetate + NH3 in the cytosol. 3-Indoleacetonitrile aminohydrolase (EC 3.5.5.1), encoded by ntp:CRH09_29555 or gms:SOIL9_79060.
- Indoleacetaldehyde + H2O + NAD ⇌ NADH + 2 H+ + Indoleacetate in the cytosol. Indole-3-acetaldehyde:NAD+ oxidoreductase (EC 1.2.1.3), encoded by nml:Namu_1348 or tfu:Tfu_0744 or actw:F7P10_05025 or rop:ROP_pROB01-04030 or mll:B1R94_21535 or mtua:CSH63_13345 or roa:Pd630_LPD04390 or mva:Mvan_0904 or actw:F7P10_25560 or amyc:CU254_22060 or abai:IMCC26256_111342.
- Indole-3-acetamide + H2O → NH3 + Indoleacetate in the cytosol. Indole Acetamide Hydrolase (EC 3.5.1.4), encoded by mvq:MYVA_1393 or mft:XA26_16960 or lagg:B0E33_10030 or cwo:Cwoe_3880 or psee:FRP1_29385 or svl:Strvi_6178 or actw:F7P10_34750 or ntp:CRH09_23810 or amyc:CU254_20700 or actw:F7P10_08555 or sesp:BN6_10760 or vei:Veis_0353 or bsd:BLASA_1529.
- 3-Hydroxykynurenamine + O2 → Quinoline-4,8-diol + NH3 + H2O2 in the cytosol. 3-Hydroxykynurenamine:Oxygen Oxidoreductase(Deaminating)(Flavin-Containing) (EC 1.4.3.4), encoded by mln:A9174_07305 or nod:FOH10_20470 or sgv:B1H19_30215 or ntp:CRH09_09550.
- 5-Hydroxy-N-formylkynurenine + H2O ⇌ 5-Hydroxykynurenine + Formate + H+ in the cytosol. Aryl-formylamine amidohydrolase (EC 3.5.1.9), encoded by pnp:IJ22_11970 or mhw:ACT01_02475 or actw:F7P10_34645 or bof:FQV39_24900 or ncv:NCAV_1680 or actw:F7P10_40010 or anh:A6F65_01078.
- N-Formylkynurenine + H2O ⇌ L-Kynurenine + Formate + H+ in the cytosol. Arylformamidase (EC 3.5.1.9), encoded by pnp:IJ22_11970 or mhw:ACT01_02475 or actw:F7P10_34645 or bof:FQV39_24900 or ncv:NCAV_1680 or actw:F7P10_40010 or anh:A6F65_01078.
- Formylanthranilate + H2O ⇌ Formate + H+ + Anthranilate in the cytosol. N-Formylanthranilate amidohydrolase (EC 3.5.1.9), encoded by pnp:IJ22_11970 or mhw:ACT01_02475 or actw:F7P10_34645 or bof:FQV39_24900 or ncv:NCAV_1680 or actw:F7P10_40010 or anh:A6F65_01078.
- NADPH + O2 + H+ + L-Kynurenine → 3-Hydroxy-L-kynurenine + H2O + NADP in the cytosol. L-Kynurenine,NADPH:oxygen oxidoreductase (3-hydroxylating) (EC 1.14.13.9), encoded by actw:F7P10_00880.
- H2O + 3-Hydroxy-L-kynurenine → L-Alanine + H+ + 3-Hydroxyanthranilate in the cytosol. 3-Hydroxy-L-kynurenine hydrolase (EC 3.7.1.3), encoded by actw:F7P10_40050 or stri:C7M71_024280.
- 2 3-Hydroxyanthranilate + 4 O2 → 2 O2- + Cinnavalininate + 2 H2O2 + 2 H+ in the cytosol. Hydorogen-peroxide:hydrogen-peroxide oxidoreductase (EC 1.11.1.21, 1.11.1.6), encoded by rsa:RSal33209_0845 or sct:SCAT_p0426 or actw:F7P10_21240 or hda:BB347_06100 or actw:F7P10_37725.
- O2 + 3-Hydroxyanthranilate → 2-Amino-3-carboxymuconate semialdehyde in the cytosol. 3-Hydroxyanthranilate:oxygen 3,4-oxidoreductase (decyclizing) (EC 1.13.11.6), encoded by actw:F7P10_40040.
- H+ + 2-Amino-3-carboxymuconate semialdehyde → CO2 + 2-Aminomuconate semialdehyde in the cytosol. 2-Amino-3-carboxymuconate semialdehyde carboxy-lyase (EC 4.1.1.45), encoded by hyb:Q5W_16870 or nre:BES08_20325 or sld:T261_7860 or actw:F7P10_40045 or reh:H16_B0330.
- 2-Aminomuconate semialdehyde + H2O + NAD ⇌ NADH + 2 H+ + o-Aminomuconate in the cytosol. 2-Aminomuconate semialdehyde:NAD+ 6-oxidoreductase (EC 1.2.1.32), encoded by actw:F7P10_40020 or sro:Sros_7502.
- o-Aminomuconate + H2O → 4-Oxalocrotonate + NH3 in the cytosol. 2-Aminomuconate Aminohydrolase (EC 3.5.99.5), encoded by sufl:FIL70_14010 or actw:F7P10_40035 or rhd:R2APBS1_1169 or kqi:F1D05_11670 or pig:EGT29_23055.
- L-Kynurenine + H2O → L-Alanine + H+ + Anthranilate in the cytosol. L-Kynurenine hydrolase (EC 3.7.1.3), encoded by actw:F7P10_40050 or stri:C7M71_024280.
- 5-Hydroxykynurenine + H+ → CO2 + 5-Hydroxykynurenamine in the cytosol. 5-Hydroxykynurenamine decarboxy-lyase (EC 4.1.1.28), encoded by ksk:KSE_08450 or kfl:Kfla_4019 or sqz:FQU76_27325.
- 5-Hydroxykynurenamine + O2 → Quinoline-4,6-diol + NH3 + H2O2 in the cytosol. 5-Hydroxykynurenamine:Oxygen Oxidoreductase(Deaminating)(Flavin-Containing) (EC 1.4.3.4), encoded by mln:A9174_07305 or nod:FOH10_20470 or sgv:B1H19_30215 or ntp:CRH09_09550.
- L-Tryptophan + H+ → CO2 + Tryptamine in the cytosol. Aromatic-L-amino-acid decarboxylase (EC 4.1.1.105, 4.1.1.28), encoded by ksk:KSE_08450 or kfl:Kfla_4019 or sqz:FQU76_27325.
- Tryptamine + H2O + O2 → NH3 + H2O2 + Indoleacetaldehyde in the cytosol. Tryptamine:Oxygen Oxidoreductase(Deaminating) (EC 1.4.3.22, 1.4.3.4, 1.4.3.6), encoded by mln:A9174_07305 or nod:FOH10_20470 or sgv:B1H19_30215 or ntp:CRH09_09550.
- 5-Hydroxy-L-tryptophan + H+ → Serotonin + CO2 in the cytosol. 5-Hydroxy-L-tryptophan decarboxy-lyase (EC 4.1.1.28), encoded by ksk:KSE_08450 or kfl:Kfla_4019 or sqz:FQU76_27325.
- Serotonin + H2O + O2 → NH3 + H2O2 + 5-Hydroxyindoleacetaldehyde in the cytosol. Serotonin Oxidase (EC 1.4.3.4), encoded by mln:A9174_07305 or nod:FOH10_20470 or sgv:B1H19_30215 or ntp:CRH09_09550.
- 5-Hydroxyindoleacetaldehyde + H2O + NAD ⇌ 5-Hydroxyindoleacetate + NADH + 2 H+ in the cytosol. 5-Hydroxyindoleacetaldehyde:NAD+ oxidoreductase (EC 1.2.1.3), encoded by nml:Namu_1348 or tfu:Tfu_0744 or actw:F7P10_05025 or rop:ROP_pROB01-04030 or mll:B1R94_21535 or mtua:CSH63_13345 or roa:Pd630_LPD04390 or mva:Mvan_0904 or actw:F7P10_25560 or amyc:CU254_22060 or abai:IMCC26256_111342.
- O2 + L-Tryptophan → N-Formylkynurenine in the cytosol. L-tryptophan:oxygen 2,3-oxidoreductase (decyclizing) (EC 1.13.11.11, 1.13.11.52), encoded by ntp:CRH09_08865 or noa:BKM31_38385 or actw:F7P10_00875.
- H2O + N-Formylkynurenine → L-Alanine + H+ + Formylanthranilate in the cytosol. Formylkynurenine hydrolase (EC 3.7.1.3), encoded by actw:F7P10_40050 or stri:C7M71_024280.
- NAD + CoA + 2-Oxoadipate ⇌ NADH + CO2 + Glutaryl-CoA in the cytosol. 2-Oxoadipate Dehydrogenase Complex (EC 1.2.4.2, 1.8.1.4, 2.3.1.61), encoded by actw:F7P10_32280.
- 4 o-Aminophenol + 3 O2 → 2 Isophenoxazine + 6 H2O in the cytosol. 2-Aminophenol:Oxygen Oxidoreductase (Dimerizing) (EC 1.10.3.4), encoded by ag:AAA86668.